Methane metabolism in Salmonella enterica subsp enterica serovar Agona str 63 H 87
Subsystem of AGORA2 Salmonella enterica subsp enterica serovar Agona str 63 H 87, a genome-scale metabolic model of Salmonella enterica subsp enterica serovar Agona str 63 H 87, version 2.01. It holds 5 reactions and 6 genes.

reaction | equation | compartment | EC | gene rule | PMID
6P3HXI: 6-phospho-3-hexuloisomerase | D-arabino-6-Phospho-hex-3-ulose <=> D-Fructose 6-phosphate | cytosol | 5.3.1.27 | SA63_RS18820 or (WP_001149561.1 or SA63_RS11955) | -
FALDGAT: alpha,beta-Dihydroxyethyl-TPP:formaldehyde glycolaldehydetransferase | alpha,beta-Dihydroxyethyl-ThDP + formaldehyde <=> glycerone + H+ + Thiamine diphosphate | cytosol | - | WP_000006778.1 | -
X5PGAT: D-Xylulose-5-phosphate:formaldehyde glycolaldehydetransferase | formaldehyde + D-xylulose 5-phosphate(2-) <=> glycerone + Glyceraldehyde 3-phosphate | cytosol | - | WP_000006778.1 | -
FALDH2: formaldehyde dehydrogenase | hydroxymethylglutathione + NAD+ <=> S-formylglutathionate(1-) + H+ + NADH | cytosol | 1.1.1, 1.1.1.284 | SA63_RS07150 | -
SHMGTyOX: S-(hydroxymethyl)glutathione:NADP+ oxidoreductase | S-(hydroxymethyl)glutathione(1-) + NADP+ <=> S-formylglutathionate(1-) + H+ + NADPH | cytosol | 1.1.1.284 | WP_000646110.1 or SA63_RS07150 | -

Genes: SA63_RS18820, WP_001149561.1, SA63_RS11955, WP_000006778.1, SA63_RS07150, WP_000646110.1